AGORA2 Escherichia coli FRIK1990: Fatty acid biosynthesis
Organism: Escherichia coli FRIK1990
3 reactions and 2 genes.

- 3-Hydroxy-OPC4-CoA + NAD+ ⇌ 3-Oxo-OPC4-CoA + H+ + NADH in the cytosol. 3-Hydroxy-OPC4-CoA :NAD+ Oxidoreductase, encoded by ECFRIK1990_RS25235 or ECFRIK1990_RS16695.
- 3-Hydroxy-OPC6-CoA + NAD+ ⇌ 3-Oxo-OPC6-CoA + H+ + NADH in the cytosol. 3-Hydroxy-OPC6-CoA:NAD+ Oxidoreductase, encoded by ECFRIK1990_RS16695 or ECFRIK1990_RS25235.
- 3-Hydroxy-OPC8-CoA + NAD+ ⇌ 3-Oxo-OPC8-CoA + H+ + NADH in the cytosol. 3-Hydroxy-OPC8-CoA:NAD+ Oxidoreductase, encoded by ECFRIK1990_RS25235 or ECFRIK1990_RS16695.